# Biosynthesis of amino acids - Ferroplasma acidiphilum
KEGG pathway fai01230
Organism: Ferroplasma acidiphilum (Prokaryotes > Archaea > Thermoplasmatota > Ferroplasma)
Genes are placed on KEGG's reference pathway by orthology. The organism may not use every step.
Class: Pathway map

This map presents a modular architecture of the biosynthesis pathways of twenty amino acids, which may be viewed as consisting of the core part and its extensions. The core part is the KEGG module for conversion of three-carbon compounds from glyceraldehyde-3P to pyruvate, together with the pathways around serine and glycine. This KEGG module is the most conserved one in the KEGG MODULE database and is found in almost all the completely sequenced genomes. The extensions are the pathways containing the reaction modules RM001, RM033, RM032, and RM002 for biosynthesis of branched-chain amino acids (left) and basic amino acids (bottom), and the pathways for biosynthesis of histidine and aromatic amino acids (top right). It is interesting to note that the so-called essential amino acids that cannot be synthesized in human and other organisms generally appear in these extensions. Furthermore, the bottom extension of basic amino acids appears to be most divergent containing multiple pathways for lysine biosynthesis and multiple gene sets for arginine biosynthesis.

[Glycolysis, core module involving three-carbon compounds (module M00002, complete in this genome)]
(1) Glycerone phosphate <=> D-Glyceraldehyde 3-phosphate. D-Glyceraldehyde 3-phosphate <=> Glycerone phosphate (R01015, EC 5.3.1.1). Catalysed by triosephosphate isomerase (TIM): FAD_0107.
(2) D-Glyceraldehyde 3-phosphate <=> 3-Phospho-D-glyceroyl phosphate. D-Glyceraldehyde 3-phosphate + Orthophosphate + NAD+ <=> 3-Phospho-D-glyceroyl phosphate + NADH + H+ (R01061, EC 1.2.1.59). Catalysed by glyceraldehyde-3-phosphate dehydrogenase (NAD(P)+) (phosphorylating): FAD_0549. Alternatively: D-Glyceraldehyde 3-phosphate + Orthophosphate + NADP+ <=> 3-Phospho-D-glyceroyl phosphate + NADPH + H+ (R01063, EC 1.2.1.59). Catalysed by glyceraldehyde-3-phosphate dehydrogenase (NAD(P)+) (phosphorylating): FAD_0549.
(3) 3-Phospho-D-glyceroyl phosphate <=> 3-Phospho-D-glycerate. ATP + 3-Phospho-D-glycerate <=> ADP + 3-Phospho-D-glyceroyl phosphate (R01512, EC 2.7.2.3). Catalysed by phosphoglycerate kinase: pgk (FAD_0399).
(4) 3-Phospho-D-glycerate <=> 2-Phospho-D-glycerate. 2-Phospho-D-glycerate <=> 3-Phospho-D-glycerate (R01518, EC 5.4.2.11, 5.4.2.12). Catalysed by 2,3-bisphosphoglycerate-dependent phosphoglycerate mutase: FAD_0425, FAD_1169, FAD_1350; 2,3-bisphosphoglycerate-independent phosphoglycerate mutase: FAD_0440.
(5) 2-Phospho-D-glycerate <=> Phosphoenolpyruvate. 2-Phospho-D-glycerate <=> Phosphoenolpyruvate + H2O (R00658, EC 4.2.1.11). Catalysed by enolase 1/2/3: FAD_0349.
(6) Phosphoenolpyruvate => Pyruvate. ATP + Pyruvate <=> ADP + Phosphoenolpyruvate (R00200, EC 2.7.1.40). Catalysed by pyruvate kinase: FAD_1603.

[Tryptophan biosynthesis, chorismate => tryptophan (module M00023, complete in this genome)]
(1) Chorismate => Anthranilate. Chorismate + Ammonia <=> Anthranilate + Pyruvate + H2O (R00985, EC 4.1.3.27). Catalysed by anthranilate synthase component I: FAD_0102; anthranilate synthase component II: FAD_0101. Alternatively: Chorismate + L-Glutamine <=> Anthranilate + Pyruvate + L-Glutamate (R00986, EC 4.1.3.27). Catalysed by anthranilate synthase component I: FAD_0102; anthranilate synthase component II: FAD_0101.
(2) Anthranilate => N-(5-Phospho-D-ribosyl)anthranilate. N-(5-Phospho-D-ribosyl)anthranilate + Diphosphate <=> Anthranilate + 5-Phospho-alpha-D-ribose 1-diphosphate (R01073, EC 2.4.2.18). Catalysed by anthranilate phosphoribosyltransferase: FAD_0104.
(3) N-(5-Phospho-D-ribosyl)anthranilate <=> 1-(2-Carboxyphenylamino)-1-deoxy-D-ribulose 5-phosphate (R03509, EC 5.3.1.24). Catalysed by phosphoribosylanthranilate isomerase: FAD_0103.
(4) 1-(2-Carboxyphenylamino)-1-deoxy-D-ribulose 5-phosphate => Indoleglycerol phosphate. 1-(2-Carboxyphenylamino)-1-deoxy-D-ribulose 5-phosphate <=> Indoleglycerol phosphate + CO2 + H2O (R03508, EC 4.1.1.48). Catalysed by indole-3-glycerol phosphate synthase: FAD_0100.
(5) Indoleglycerol phosphate => L-Tryptophan. L-Serine + Indoleglycerol phosphate <=> L-Tryptophan + D-Glyceraldehyde 3-phosphate + H2O (R02722, EC 4.2.1.20). Catalysed by tryptophan synthase alpha chain: FAD_0105; tryptophan synthase beta chain: FAD_0106.

[Threonine biosynthesis, aspartate => homoserine => threonine (module M00018, complete in this genome)]
(1) L-Aspartate => 4-Phospho-L-aspartate. ATP + L-Aspartate <=> ADP + 4-Phospho-L-aspartate (R00480, EC 2.7.2.4). Catalysed by aspartate kinase: FAD_1132.
(2) 4-Phospho-L-aspartate => L-Aspartate 4-semialdehyde. L-Aspartate 4-semialdehyde + Orthophosphate + NADP+ <=> 4-Phospho-L-aspartate + NADPH + H+ (R02291, EC 1.2.1.11). Catalysed by aspartate-semialdehyde dehydrogenase: FAD_1133.
(3) L-Aspartate 4-semialdehyde => L-Homoserine. L-Homoserine + NAD+ <=> L-Aspartate 4-semialdehyde + NADH + H+ (R01773, EC 1.1.1.3). Catalysed by homoserine dehydrogenase: FAD_0378. Alternatively: L-Homoserine + NADP+ <=> L-Aspartate 4-semialdehyde + NADPH + H+ (R01775, EC 1.1.1.3). Catalysed by homoserine dehydrogenase: FAD_0378.
(4) L-Homoserine => O-Phospho-L-homoserine. ATP + L-Homoserine <=> ADP + O-Phospho-L-homoserine (R01771, EC 2.7.1.39). Catalysed by homoserine kinase: FAD_1808.
(5) O-Phospho-L-homoserine => L-Threonine. O-Phospho-L-homoserine + H2O <=> L-Threonine + Orthophosphate (R01466, EC 4.2.3.1). Catalysed by threonine synthase: FAD_0783, FAD_1643, FAD_1716.

[Lysine biosynthesis, mediated by LysW, 2-aminoadipate => lysine (module M00031, complete in this genome)]
(1) L-2-Aminoadipate => LysW-gamma-L-alpha-aminoadipate. L-2-Aminoadipate + alpha-Aminoadipate carrier protein LysW + ATP <=> LysW-gamma-L-alpha-aminoadipate + ADP + Orthophosphate (R09775, EC 6.3.2.43). Catalysed by [lysine-biosynthesis-protein LysW]---L-2-aminoadipate ligase: lysX (FAD_0508).
(2) LysW-gamma-L-alpha-aminoadipate => LysW-gamma-L-alpha-aminoadipyl 6-phosphate. LysW-gamma-L-alpha-aminoadipate + ATP <=> LysW-gamma-L-alpha-aminoadipyl 6-phosphate + ADP (R09776, EC 2.7.2.17). Catalysed by [amino group carrier protein]-L-2-aminoadipate/L-glutamate 6-kinase: lysZ (FAD_0506).
(3) LysW-gamma-L-alpha-aminoadipyl 6-phosphate => LysW-gamma-L-alpha-aminoadipate 6-semialdehyde. LysW-gamma-L-alpha-aminoadipyl 6-phosphate + NADPH + H+ <=> LysW-gamma-L-alpha-aminoadipate 6-semialdehyde + NADP+ + Orthophosphate (R09777, EC 1.2.1.103). Catalysed by [amino group carrier protein]-6-phospho-L-2-aminoadipate/5-phospho-L-glutamate reductase: lysY (FAD_0505).
(4) LysW-gamma-L-alpha-aminoadipate 6-semialdehyde => LysW-gamma-L-lysine. LysW-gamma-L-alpha-aminoadipate 6-semialdehyde + L-Glutamate <=> LysW-gamma-L-lysine + 2-Oxoglutarate (R09778, EC 2.6.1.118). Catalysed by [amino-group carrier protein]-gamma-(L-lysyl/L-ornithyl)-L-glutamate aminotransferase: lysJ (FAD_0507).
(5) LysW-gamma-L-lysine => L-Lysine. LysW-gamma-L-lysine + H2O <=> L-Lysine + alpha-Aminoadipate carrier protein LysW (R09779, EC 3.5.1.130). Catalysed by [amino group carrier protein]-lysine/ornithine hydrolase: lysK (FAD_0509).

[Pentose phosphate pathway, non-oxidative phase, fructose-6P => ribose-5P (module M00007, complete in this genome)]
(1) D-Fructose 6-phosphate + D-Glyceraldehyde 3-phosphate <=> D-Erythrose 4-phosphate + D-Xylulose 5-phosphate (R01067, EC 2.2.1.1). Catalysed by transketolase: FAD_1476, FAD_1477.
(2) D-Erythrose 4-phosphate + D-Fructose 6-phosphate <=> Sedoheptulose 7-phosphate + D-Glyceraldehyde 3-phosphate. Sedoheptulose 7-phosphate + D-Glyceraldehyde 3-phosphate <=> D-Erythrose 4-phosphate + D-Fructose 6-phosphate (R08575, EC 2.2.1.2). Catalysed by transaldolase: FAD_1201, FAD_1475.
(3) Sedoheptulose 7-phosphate + D-Glyceraldehyde 3-phosphate <=> D-Ribose 5-phosphate + D-Xylulose 5-phosphate (R01641, EC 2.2.1.1). Catalysed by transketolase: FAD_1476, FAD_1477.
(4) D-Xylulose 5-phosphate <=> D-Ribulose 5-phosphate. D-Ribulose 5-phosphate <=> D-Xylulose 5-phosphate (R01529, EC 5.1.3.1). Catalysed by ribulose-phosphate 3-epimerase: FAD_0295.
(5) D-Ribulose 5-phosphate <=> D-Ribose 5-phosphate. D-Ribose 5-phosphate <=> D-Ribulose 5-phosphate (R01056, EC 5.3.1.6). Catalysed by ribose 5-phosphate isomerase A: FAD_1733.

[Ornithine biosynthesis, mediated by LysW, glutamate => ornithine (module M00763, complete in this genome)]
(1) L-Glutamate => LysW-L-glutamate. L-Glutamate + alpha-Aminoadipate carrier protein LysW + ATP <=> LysW-L-glutamate + ADP + Orthophosphate (R10929, EC 6.3.2.60). Catalysed by glutamate---[amino group carrier protein] ligase: FAD_1383.
(2) LysW-L-glutamate => LysW-L-glutamyl 5-phosphate. LysW-L-glutamate + ATP <=> LysW-L-glutamyl 5-phosphate + ADP (R10930, EC 2.7.2.19). Catalysed by [amino group carrier protein]-L-2-aminoadipate/L-glutamate 6-kinase: lysZ.
(3) LysW-L-glutamyl 5-phosphate => LysW-L-glutamate 5-semialdehyde. LysW-L-glutamyl 5-phosphate + NADPH + H+ <=> LysW-L-glutamate 5-semialdehyde + NADP+ + Orthophosphate (R10931, EC 1.2.1.106). Catalysed by [amino group carrier protein]-6-phospho-L-2-aminoadipate/5-phospho-L-glutamate reductase: lysY.
(4) LysW-L-glutamate 5-semialdehyde => LysW-L-ornithine. LysW-L-glutamate 5-semialdehyde + L-Glutamate <=> LysW-L-ornithine + 2-Oxoglutarate (R10932, EC 2.6.1.-). Catalysed by [amino-group carrier protein]-gamma-(L-lysyl/L-ornithyl)-L-glutamate aminotransferase: lysJ.
(5) LysW-L-ornithine => L-Ornithine. LysW-L-ornithine + H2O <=> L-Ornithine + alpha-Aminoadipate carrier protein LysW (R10933, EC 3.5.1.132). Catalysed by [amino group carrier protein]-lysine/ornithine hydrolase: lysK.

[Citrate cycle, first carbon oxidation, oxaloacetate => 2-oxoglutarate (module M00010, complete in this genome)]
(1) Oxaloacetate + Acetyl-CoA => Citrate. Citrate + CoA <=> Acetyl-CoA + H2O + Oxaloacetate (R00351, EC 2.3.3.1). Catalysed by citrate synthase: FAD_1100, FAD_1165.
(2) Citrate => Isocitrate. Citrate <=> cis-Aconitate + H2O (R01325, EC 4.2.1.3). Catalysed by aconitate hydratase: FAD_0701. Then: Isocitrate <=> cis-Aconitate + H2O (R01900, EC 4.2.1.3). Catalysed by aconitate hydratase: FAD_0701. Alternatively: Citrate <=> Isocitrate (R01324, EC 4.2.1.3). Catalysed by aconitate hydratase: FAD_0701.
(3) Isocitrate => 2-Oxoglutarate. Isocitrate + NADP+ <=> Oxalosuccinate + NADPH + H+ (R01899, EC 1.1.1.42). Catalysed by isocitrate dehydrogenase: FAD_1287, FAD_1632. Then: Oxalosuccinate <=> 2-Oxoglutarate + CO2 (R00268, EC 1.1.1.42). Catalysed by isocitrate dehydrogenase: FAD_1287, FAD_1632. Alternatively: Isocitrate + NADP+ <=> 2-Oxoglutarate + CO2 + NADPH + H+ (R00267, EC 1.1.1.42). Catalysed by isocitrate dehydrogenase: FAD_1287, FAD_1632.

[Arginine biosynthesis, ornithine => arginine (module M00844, complete in this genome)]
(1) Carbamoyl phosphate + L-Ornithine => L-Citrulline. Carbamoyl phosphate + L-Ornithine <=> Orthophosphate + L-Citrulline (R01398, EC 2.1.3.3). Catalysed by ornithine carbamoyltransferase: FAD_1523.
(2) L-Citrulline + L-Aspartate => N-(L-Arginino)succinate. ATP + L-Citrulline + L-Aspartate <=> AMP + Diphosphate + N-(L-Arginino)succinate (R01954, EC 6.3.4.5). Catalysed by argininosuccinate synthase: FAD_1850.
(3) N-(L-Arginino)succinate => L-Arginine + Fumarate. N-(L-Arginino)succinate <=> Fumarate + L-Arginine (R01086, EC 4.3.2.1). Catalysed by argininosuccinate lyase: FAD_1849.

[Valine/isoleucine biosynthesis, pyruvate => valine / 2-oxobutanoate => isoleucine (module M00019, partly present)]
(1) Pyruvate => (S)-2-Acetolactate. (S)-2-Acetolactate + CO2 <=> 2 Pyruvate (R00226, EC 2.2.1.6). Catalysed by acetolactate synthase I/II/III large subunit: FAD_1250.
(2) (S)-2-Acetolactate <=> 3-Hydroxy-3-methyl-2-oxobutanoic acid (R05071, EC 1.1.1.86). Catalysed by ketol-acid reductoisomerase: FAD_1252.
(3) 3-Hydroxy-3-methyl-2-oxobutanoic acid => (R)-2,3-Dihydroxy-3-methylbutanoate. (R)-2,3-Dihydroxy-3-methylbutanoate + NADP+ <=> 3-Hydroxy-3-methyl-2-oxobutanoic acid + NADPH + H+ (R04440, EC 1.1.1.86). Catalysed by ketol-acid reductoisomerase: FAD_1252.
Alternative to steps 2-3: (S)-2-Acetolactate => (R)-2,3-Dihydroxy-3-methylbutanoate. (R)-2,3-Dihydroxy-3-methylbutanoate + NADP+ <=> (S)-2-Acetolactate + NADPH + H+ (R04439, EC 1.1.1.86). Catalysed by ketol-acid reductoisomerase: FAD_1252.
(4) (R)-2,3-Dihydroxy-3-methylbutanoate => 3-Methyl-2-oxobutanoic acid. (R)-2,3-Dihydroxy-3-methylbutanoate <=> 3-Methyl-2-oxobutanoic acid + H2O (R04441, EC 4.2.1.9). Catalysed by dihydroxy-acid dehydratase: FAD_1249.
(5) 3-Methyl-2-oxobutanoic acid <=> L-Valine. Reaction R01214. No gene is listed for this step.
(6) New starting compound: 2-Oxobutanoate => (S)-2-Aceto-2-hydroxybutanoate. Pyruvate + 2-Oxobutanoate <=> (S)-2-Aceto-2-hydroxybutanoate + CO2 (R08648, EC 2.2.1.6). Catalysed by acetolactate synthase I/II/III large subunit: FAD_1250.
(7) (S)-2-Aceto-2-hydroxybutanoate <=> (R)-3-Hydroxy-3-methyl-2-oxopentanoate (R05069, EC 1.1.1.86). Catalysed by ketol-acid reductoisomerase: FAD_1252.
(8) (R)-3-Hydroxy-3-methyl-2-oxopentanoate => (R)-2,3-Dihydroxy-3-methylpentanoate. (R)-2,3-Dihydroxy-3-methylpentanoate + NADP+ <=> (R)-3-Hydroxy-3-methyl-2-oxopentanoate + NADPH + H+ (R05068, EC 1.1.1.86). Catalysed by ketol-acid reductoisomerase: FAD_1252.
(9) (R)-2,3-Dihydroxy-3-methylpentanoate => (S)-3-Methyl-2-oxopentanoic acid. (R)-2,3-Dihydroxy-3-methylpentanoate <=> (S)-3-Methyl-2-oxopentanoic acid + H2O (R05070, EC 4.2.1.9). Catalysed by dihydroxy-acid dehydratase: FAD_1249.
(10) (S)-3-Methyl-2-oxopentanoic acid <=> L-Isoleucine. Reaction R02199. No gene is listed for this step.

[Histidine biosynthesis, PRPP => histidine (module M00026, partly present)]
(1) 5-Phospho-alpha-D-ribose 1-diphosphate => 1-(5-Phospho-D-ribosyl)-ATP. 1-(5-Phospho-D-ribosyl)-ATP + Diphosphate <=> ATP + 5-Phospho-alpha-D-ribose 1-diphosphate (R01071, EC 2.4.2.17). Catalysed by ATP phosphoribosyltransferase: FAD_1454; ATP phosphoribosyltransferase regulatory subunit: FAD_1455.
(2) 1-(5-Phospho-D-ribosyl)-ATP => Phosphoribosyl-AMP. 1-(5-Phospho-D-ribosyl)-ATP + H2O <=> Phosphoribosyl-AMP + Diphosphate (R04035, EC 3.6.1.31). Catalysed by phosphoribosyl-AMP cyclohydrolase / phosphoribosyl-ATP pyrophosphohydrolase: FAD_1448.
(3) Phosphoribosyl-AMP => 5-(5-Phospho-D-ribosylaminoformimino)-1-(5-phosphoribosyl)-imidazole-4-carboxamide. Phosphoribosyl-AMP + H2O <=> 5-(5-Phospho-D-ribosylaminoformimino)-1-(5-phosphoribosyl)-imidazole-4-carboxamide (R04037, EC 3.5.4.19). Catalysed by phosphoribosyl-AMP cyclohydrolase / phosphoribosyl-ATP pyrophosphohydrolase: FAD_1448.
(4) 5-(5-Phospho-D-ribosylaminoformimino)-1-(5-phosphoribosyl)-imidazole-4-carboxamide <=> N-(5'-Phospho-D-1'-ribulosylformimino)-5-amino-1-(5''-phospho-D-ribosyl)-4-imidazolecarboxamide (R04640, EC 5.3.1.16). Catalysed by phosphoribosylformimino-5-aminoimidazole carboxamide ribotide isomerase: FAD_1450.
(5) N-(5'-Phospho-D-1'-ribulosylformimino)-5-amino-1-(5''-phospho-D-ribosyl)-4-imidazolecarboxamide => D-erythro-1-(Imidazol-4-yl)glycerol 3-phosphate. N-(5'-Phospho-D-1'-ribulosylformimino)-5-amino-1-(5''-phospho-D-ribosyl)-4-imidazolecarboxamide + L-Glutamine <=> D-erythro-1-(Imidazol-4-yl)glycerol 3-phosphate + 1-(5'-Phosphoribosyl)-5-amino-4-imidazolecarboxamide + L-Glutamate (R04558, EC 4.3.2.10). Catalysed by imidazole glycerol-phosphate synthase subunit HisF: FAD_1449; imidazole glycerol-phosphate synthase subunit HisH: FAD_1451.
(6) D-erythro-1-(Imidazol-4-yl)glycerol 3-phosphate => 3-(Imidazol-4-yl)-2-oxopropyl phosphate. D-erythro-1-(Imidazol-4-yl)glycerol 3-phosphate <=> 3-(Imidazol-4-yl)-2-oxopropyl phosphate + H2O (R03457, EC 4.2.1.19). Catalysed by imidazoleglycerol-phosphate dehydratase: FAD_1452.
(7) 3-(Imidazol-4-yl)-2-oxopropyl phosphate => L-Histidinol phosphate. L-Histidinol phosphate + 2-Oxoglutarate <=> 3-(Imidazol-4-yl)-2-oxopropyl phosphate + L-Glutamate (R03243, EC 2.6.1.9). Catalysed by histidinol-phosphate aminotransferase: FAD_1384.
(8) L-Histidinol phosphate => L-Histidinol. Reaction R03013. No gene is listed for this step.
(9) L-Histidinol => L-Histidinal. L-Histidinol + NAD+ <=> L-Histidinal + NADH + H+ (R03012, EC 1.1.1.23). Catalysed by histidinol dehydrogenase: FAD_1453.
(10) L-Histidinal => L-Histidine. L-Histidinal + H2O + NAD+ <=> L-Histidine + NADH + H+ (R01163, EC 1.1.1.23). Catalysed by histidinol dehydrogenase: FAD_1453.

[Methionine biosynthesis, aspartate => homoserine => methionine (module M00017, partly present)]
(1) L-Aspartate => 4-Phospho-L-aspartate. Reaction R00480 (FAD_1132), as in step 1 of module M00018.
(2) 4-Phospho-L-aspartate => L-Aspartate 4-semialdehyde. Reaction R02291 (FAD_1133), as in step 2 of module M00018.
(3) L-Aspartate 4-semialdehyde => L-Homoserine. Reaction R01773 (FAD_0378), as in step 3 of module M00018. Alternatively: Reaction R01775 (FAD_0378), as in step 3 of module M00018.
(4) L-Homoserine => O-Succinyl-L-homoserine. Reaction R01777. No gene is listed for this step.
(5) O-Succinyl-L-homoserine => L-Cystathionine. O-Succinyl-L-homoserine + L-Cysteine <=> L-Cystathionine + Succinate (R03260, EC 2.5.1.48). Catalysed by cystathionine gamma-synthase: FAD_0279, FAD_1809.
(6) From the product of step 3: L-Homoserine => O-Phospho-L-homoserine. Reaction R01771 (FAD_1808), as in step 4 of module M00018.
(7) O-Phospho-L-homoserine => L-Cystathionine. Reaction R13363. No gene is listed for this step.
(8) L-Cystathionine => L-Homocysteine. Reaction R01286. No gene is listed for this step.
(9) L-Homocysteine => L-Methionine. 5-Methyltetrahydropteroyltri-L-glutamate + L-Homocysteine <=> Tetrahydropteroyltri-L-glutamate + L-Methionine (R04405, EC 2.1.1.14). Catalysed by 5-methyltetrahydropteroyltriglutamate--homocysteine methyltransferase: FAD_0273, FAD_0274.

[Shikimate pathway, phosphoenolpyruvate + erythrose-4P => chorismate (module M00022, partly present)]
(1) Phosphoenolpyruvate + D-Erythrose 4-phosphate => 2-Dehydro-3-deoxy-D-arabino-heptonate 7-phosphate. Phosphoenolpyruvate + D-Erythrose 4-phosphate + H2O <=> 2-Dehydro-3-deoxy-D-arabino-heptonate 7-phosphate + Orthophosphate (R01826, EC 2.5.1.54). Catalysed by 3-deoxy-7-phosphoheptulonate synthase: FAD_0099.
(2) 2-Dehydro-3-deoxy-D-arabino-heptonate 7-phosphate => 3-Dehydroquinate. 2-Dehydro-3-deoxy-D-arabino-heptonate 7-phosphate <=> 3-Dehydroquinate + Orthophosphate (R03083, EC 4.2.3.4). Catalysed by 3-dehydroquinate synthase: FAD_1605.
(3) 3-Dehydroquinate => 3-Dehydroshikimate. 3-Dehydroquinate <=> 3-Dehydroshikimate + H2O (R03084, EC 4.2.1.10). Catalysed by 3-dehydroquinate dehydratase I: FAD_0125.
(4) 3-Dehydroshikimate => Shikimate. Reaction R02413. No gene is listed for this step.
(5) Shikimate => Shikimate 3-phosphate. ATP + Shikimate <=> ADP + Shikimate 3-phosphate (R02412, EC 2.7.1.71). Catalysed by shikimate kinase: FAD_1608.
(6) Shikimate 3-phosphate => 5-O-(1-Carboxyvinyl)-3-phosphoshikimate. Phosphoenolpyruvate + Shikimate 3-phosphate <=> Orthophosphate + 5-O-(1-Carboxyvinyl)-3-phosphoshikimate (R03460, EC 2.5.1.19). Catalysed by 3-phosphoshikimate 1-carboxyvinyltransferase: FAD_1609.
(7) 5-O-(1-Carboxyvinyl)-3-phosphoshikimate => Chorismate. 5-O-(1-Carboxyvinyl)-3-phosphoshikimate <=> Chorismate + Orthophosphate (R01714, EC 4.2.3.5). Catalysed by chorismate synthase: FAD_1530.

[Isoleucine biosynthesis, pyruvate => 2-oxobutanoate (module M00535, partly present)]
(1) Pyruvate => (R)-2-Methylmalate. Reaction R07399. No gene is listed for this step.
(2) (R)-2-Methylmalate => 2-Methylmaleate. (R)-2-Methylmalate <=> 2-Methylmaleate + H2O (R03896, EC 4.2.1.35). Catalysed by 3-isopropylmalate/(R)-2-methylmalate dehydratase large subunit: FAD_1789, lysT (FAD_1837); 3-isopropylmalate/(R)-2-methylmalate dehydratase small subunit: FAD_1790, lysU (FAD_1838).
(3) 2-Methylmaleate => D-erythro-3-Methylmalate. 2-Methylmaleate + H2O <=> D-erythro-3-Methylmalate (R03898, EC 4.2.1.35). Catalysed by 3-isopropylmalate/(R)-2-methylmalate dehydratase large subunit: FAD_1789, lysT; 3-isopropylmalate/(R)-2-methylmalate dehydratase small subunit: FAD_1790, lysU.
(4) D-erythro-3-Methylmalate => 2-Oxobutanoate. 2-Oxobutanoate + CO2 + NADH + H+ <=> D-erythro-3-Methylmalate + NAD+ (R00994, EC 1.1.1.85). Catalysed by 3-isopropylmalate dehydrogenase: hicdh (FAD_1839).

[Serine biosynthesis, glycerate-3P => serine (module M00020, partly present)]
(1) 3-Phospho-D-glycerate <=> 3-Phosphonooxypyruvate. 3-Phospho-D-glycerate + NAD+ <=> 3-Phosphonooxypyruvate + NADH + H+ (R01513, EC 1.1.1.95). Catalysed by D-3-phosphoglycerate dehydrogenase / 2-oxoglutarate reductase: FAD_0117.
(2) 3-Phosphonooxypyruvate <=> O-Phospho-L-serine. Reaction R04173. No gene is listed for this step.
(3) O-Phospho-L-serine => L-Serine. O-Phospho-L-serine + H2O <=> L-Serine + Orthophosphate (R00582, EC 3.1.3.3). Catalysed by phosphoserine phosphatase: FAD_1135, FAD_1533.

[Further reactions]
meso-2,6-Diaminoheptanedioate => L-Lysine. meso-2,6-Diaminoheptanedioate <=> L-Lysine + CO2 (R00451, EC 4.1.1.20). Catalysed by diaminopimelate decarboxylase: FAD_0637.
N-Succinyl-LL-2,6-diaminoheptanedioate => LL-2,6-Diaminoheptanedioate. N-Succinyl-LL-2,6-diaminoheptanedioate + H2O <=> Succinate + LL-2,6-Diaminoheptanedioate (R02734, EC 3.5.1.18). Catalysed by succinyl-diaminopimelate desuccinylase: FAD_0782.
L-Threonine => 2-Oxobutanoate. L-Threonine <=> 2-Oxobutanoate + Ammonia (R00996, EC 4.3.1.19). Catalysed by threonine dehydratase: FAD_1556.
L-Methionine => S-Adenosyl-L-methionine. Orthophosphate + Diphosphate + S-Adenosyl-L-methionine <=> ATP + L-Methionine + H2O (R00177, EC 2.5.1.6). Catalysed by S-adenosylmethionine synthetase: FAD_1338.
D-Fructose 1,6-bisphosphate <=> D-Glyceraldehyde 3-phosphate. D-Fructose 1,6-bisphosphate <=> Glycerone phosphate + D-Glyceraldehyde 3-phosphate (R01068, EC 4.1.2.13). Catalysed by fructose 1,6-bisphosphate aldolase/phosphatase: FAD_0332.
(S)-1-Pyrroline-5-carboxylate => L-Proline. L-Proline + NADP+ <=> (S)-1-Pyrroline-5-carboxylate + NADPH + H+ (R01251, EC 1.5.1.2). Catalysed by pyrroline-5-carboxylate reductase: FAD_0380.
Prephenate => Phenylpyruvate. Prephenate <=> Phenylpyruvate + H2O + CO2 (R01373, EC 4.2.1.51). Catalysed by prephenate dehydratase: FAD_1206.
Phenylpyruvate => L-Phenylalanine. L-Phenylalanine + 2-Oxoglutarate <=> Phenylpyruvate + L-Glutamate (R00694, EC 2.6.1.1, 2.6.1.9). Catalysed by aspartate aminotransferase: FAD_1098; histidinol-phosphate aminotransferase: FAD_1384.
3-(4-Hydroxyphenyl)pyruvate => L-Tyrosine. L-Tyrosine + 2-Oxoglutarate <=> 3-(4-Hydroxyphenyl)pyruvate + L-Glutamate (R00734, EC 2.6.1.1, 2.6.1.9). Catalysed by aspartate aminotransferase: FAD_1098; histidinol-phosphate aminotransferase: FAD_1384.
L-Arogenate => L-Phenylalanine. L-Arogenate <=> L-Phenylalanine + H2O + CO2 (R00691, EC 4.2.1.51). Catalysed by prephenate dehydratase: FAD_1206.
O-Acetyl-L-serine + Hydrogen sulfide => L-Cysteine. O-Acetyl-L-serine + Hydrogen sulfide <=> L-Cysteine + Acetate (R00897, EC 2.5.1.47). Catalysed by cysteine synthase: cysK (FAD_0825).
D-Ribose 5-phosphate => 5-Phospho-alpha-D-ribose 1-diphosphate. ATP + D-Ribose 5-phosphate <=> AMP + 5-Phospho-alpha-D-ribose 1-diphosphate (R01049, EC 2.7.6.1). Catalysed by ribose-phosphate pyrophosphokinase: FAD_0008.
3-Methyl-2-oxobutanoic acid => alpha-Isopropylmalate. alpha-Isopropylmalate + CoA <=> Acetyl-CoA + 3-Methyl-2-oxobutanoic acid + H2O (R01213, EC 2.3.3.13). Catalysed by 2-isopropylmalate synthase: hcs (FAD_1836).
alpha-Isopropylmalate => (2R,3S)-3-Isopropylmalate. (2R,3S)-3-Isopropylmalate <=> alpha-Isopropylmalate (R10170, EC 4.2.1.33). Catalysed by 3-isopropylmalate/(R)-2-methylmalate dehydratase large subunit: FAD_1789, lysT; 3-isopropylmalate/(R)-2-methylmalate dehydratase small subunit: FAD_1790, lysU.
(2R,3S)-3-Isopropylmalate => 4-Methyl-2-oxopentanoate. (2R,3S)-3-Isopropylmalate + NAD+ <=> 4-Methyl-2-oxopentanoate + CO2 + NADH + H+ (R10052, EC 1.1.1.85). Catalysed by 3-isopropylmalate dehydrogenase: hicdh.
L-Aspartate <=> Oxaloacetate. L-Aspartate + 2-Oxoglutarate <=> Oxaloacetate + L-Glutamate (R00355, EC 2.6.1.1). Catalysed by aspartate aminotransferase: FAD_1098.
L-Aspartate => L-Asparagine. ATP + L-Aspartate + L-Glutamine + H2O <=> AMP + Diphosphate + L-Asparagine + L-Glutamate (R00578, EC 6.3.5.4). Catalysed by asparagine synthase (glutamine-hydrolysing): FAD_1364.
L-Glutamate => L-Glutamine. ATP + L-Glutamate + Ammonia <=> ADP + Orthophosphate + L-Glutamine (R00253, EC 6.3.1.2). Catalysed by glutamine synthetase: FAD_1043, FAD_1847.
Glycine <=> L-Serine. 5,10-Methylenetetrahydrofolate + Glycine + H2O <=> Tetrahydrofolate + L-Serine (R00945, EC 2.1.2.1). Catalysed by glycine hydroxymethyltransferase: FAD_0643, FAD_1713.
L-Serine => Pyruvate. L-Serine <=> Pyruvate + Ammonia (R00220, EC 4.3.1.19). Catalysed by threonine dehydratase: FAD_1556.
(S)-1-Pyrroline-5-carboxylate => L-Proline. L-Proline + NAD+ <=> (S)-1-Pyrroline-5-carboxylate + NADH + H+ (R01248, EC 1.5.1.2). Catalysed by pyrroline-5-carboxylate reductase: FAD_0380.
O-Phospho-L-serine => L-Cysteine. O-Phospho-L-serine + Hydrogen sulfide <=> L-Cysteine + Orthophosphate (R07274, EC 2.5.1.47). Catalysed by cysteine synthase: cysK.
L-Histidinol => L-Histidine. L-Histidinol + 2 NAD+ + H2O <=> L-Histidine + 2 NADH + 2 H+ (R01158, EC 1.1.1.23). Catalysed by histidinol dehydrogenase: FAD_1453.

[Modules complete in this genome]
Tryptophan biosynthesis, chorismate => tryptophan (M00023)
Lysine biosynthesis, mediated by LysW, 2-aminoadipate => lysine (M00031)
Citrate cycle, first carbon oxidation, oxaloacetate => 2-oxoglutarate (M00010)
Glycolysis, core module involving three-carbon compounds (M00002)
PRPP biosynthesis, ribose-5P => PRPP (M00005)
Pentose phosphate pathway, non-oxidative phase, fructose-6P => ribose-5P (M00007)
Threonine biosynthesis, aspartate => homoserine => threonine (M00018)
Ornithine biosynthesis, mediated by LysW, glutamate => ornithine (M00763)
Leucine biosynthesis, 2-oxoisovalerate => 2-oxoisocaproate (M00432)
Arginine biosynthesis, ornithine => arginine (M00844)
